One subsystem of AGORA2 Salmonella enterica subsp enterica serovar Enteritidis str SE15 1, a genome-scale metabolic model of Salmonella enterica subsp enterica serovar Enteritidis str SE15 1, version 2.01: 5 reactions and 4 genes.

1. GD1b synthase
   CMP-N-acetyl-beta-neuraminate(2-) + ganglioside GM1 <-> CMP + GD1b + H+  (cytosol)
   Genes: SEEE151_RS35390 or WP_000348077.1

2. GD2 synthase
   N-Acetyl-D-galactosaminyl-1,4-beta-N-acetylneuraminyl-2,3-alpha-D- galactosyl-1,4-beta-D-glucosylceramide + CMP-N-acetyl-beta-neuraminate(2-) <-> CMP + GD2 + H+  (cytosol)
   Genes: WP_000348077.1 or SEEE151_RS35390

3. GQ1 synthase
   CMP-N-acetyl-beta-neuraminate(2-) + GT1a <-> CMP + GQ1 + H+  (cytosol)
   Genes: WP_000348077.1 or SEEE151_RS35390

4. GT1b synthase
   CMP-N-acetyl-beta-neuraminate(2-) + N-acetylneuraminosyl-D-galactosyl-N-acetyl-D-galactosaminyl-(N-acetylneuraminosyl)-D-galactosyl-D-glucosylceramide dianion <-> CMP + GT1b + H+  (cytosol)
   Genes: SEEE151_RS35390 or WP_000348077.1

5. Sialidase, Cytosol (Neu2)
   GT1b + H2O -> N-acetylneuraminate + GD1b  (cytosol)
   Genes: WP_000871548.1 or SEEE151_RS37210

Genes: SEEE151_RS35390, WP_000348077.1, WP_000871548.1, SEEE151_RS37210

Subsystem: O-glycan degradation